Ruminococcus flavefaciens_17 (ewi-byte/CowmunityModel): Glycolysis / Gluconeogenesis
Organism: Ruminococcus flavefaciens 17
11 reactions and 10 genes.
The model file names no subsystems; reactions are grouped by the subsystem or pathway that their identifiers have in BiGG, VMH, KEGG or MetaCyc, so a group may be only a fragment of its pathway.

1. GTP:oxaloacetate carboxy-lyase (adding GTP;phosphoenolpyruvate-forming), EC 4.1.1.32
   Oxaloacetate + GTP -> CO2 + GDP + Phosphoenolpyruvate  (cytosol_0)
   Genes: fig|1030842.4.peg.3000

2. ITP:oxaloacetate carboxy-lyase (adding ITP; phosphoenolpyruvate-forming), EC 4.1.1.32
   Oxaloacetate + ITP <-> CO2 + Phosphoenolpyruvate + IDP  (cytosol_0)
   Genes: fig|1030842.4.peg.3000

3. (S)-Lactate:NAD+ oxidoreductase, EC 1.1.1.27
   NAD + L-Lactate <-> NADH + Pyruvate + H+  (cytosol_0)
   Genes: fig|1030842.4.peg.1704 or fig|1030842.4.peg.1704

4. pyruvate:thiamin diphosphate acetaldehydetransferase (decarboxylating), EC 1.2.4.1, 2.2.1.6, 4.1.1.1
   Pyruvate + TPP + H+ -> CO2 + 2-Hydroxyethyl-ThPP  (cytosol_0)
   Genes: fig|1030842.4.peg.2033 and fig|1030842.4.peg.2031

5. D-glyceraldehyde-3-phosphate aldose-ketose-isomerase, EC 5.3.1.1
   Glyceraldehyde3-phosphate <-> Glycerone-phosphate  (cytosol_0)
   Genes: fig|1030842.4.peg.711

6. D-Glyceraldehyde-3-phosphate:NAD+ oxidoreductase(phosphorylating), EC 1.2.1.12, 1.2.1.59
   NAD + Phosphate + Glyceraldehyde3-phosphate <-> NADH + H+ + 1,3-Bisphospho-D-glycerate  (cytosol_0)
   Genes: fig|1030842.4.peg.2981

7. ATP:3-phospho-D-glycerate 1-phosphotransferase, EC 2.7.2.3
   ATP + 3-Phosphoglycerate <-> ADP + 1,3-Bisphospho-D-glycerate  (cytosol_0)
   Genes: fig|1030842.4.peg.709

8. 3-phospho-D-glycerate 1,2-phosphomutase, EC 5.4.2.1, 5.4.2.4
   H+ + 1,3-Bisphospho-D-glycerate <-> DPG  (cytosol_0)
   Genes: fig|1030842.4.peg.106

9. 2-Phospho-D-glycerate 2,3-phosphomutase, EC 5.4.2.1, 5.4.2.11, 5.4.2.12
   2-Phospho-D-glycerate <-> 3-Phosphoglycerate  (cytosol_0)
   Genes: fig|1030842.4.peg.713

10. alpha-D-Glucose 6-phosphate ketol-isomerase, EC 5.1.3.15, 5.3.1.9
   D-glucose-6-phosphate <-> beta-D-Glucose 6-phosphate  (cytosol_0)
   Genes: fig|1030842.4.peg.815

11. beta-D-Glucose 6-phosphate ketol-isomerase, EC 5.3.1.9
   beta-D-Glucose 6-phosphate <-> D-fructose-6-phosphate  (cytosol_0)
   Genes: fig|1030842.4.peg.815